Pentose phosphate pathway in Bifidobacterium adolescentis ATCC 15703
Subsystem of Bifidobacterium_adolescentis_ATCC_15703_BiGG (Anna-cell/mimeco), a genome-scale metabolic model of Bifidobacterium adolescentis ATCC 15703. It holds 10 reactions and 9 genes.
The model file names no subsystems; reactions are grouped by the subsystem or pathway that their identifiers have in BiGG, VMH, KEGG or MetaCyc, so a group may be only a fragment of its pathway.

reaction | equation | compartment | EC | gene rule | PMID
G6PDH2r: Glucose 6-phosphate dehydrogenase | D-Glucose 6-phosphate + NADP+ <=> 6-phospho-D-glucono-1,5-lactone + H+ + NADPH | cytosol | 1.1.1.49 | WP_033500124.1 | -
PGL: 6-phosphogluconolactonase | 6-phospho-D-glucono-1,5-lactone + H2O => 6-Phospho-D-gluconate + H+ | cytosol | 3.1.1.31 | pgl | -
EDD: 6-phosphogluconate dehydratase | 6-Phospho-D-gluconate => 2-Dehydro-3-deoxy-D-gluconate 6-phosphate + H2O | cytosol | 4.2.1.12 | WP_011743652.1 | -
EDA: 2-dehydro-3-deoxy-phosphogluconate aldolase | 2-Dehydro-3-deoxy-D-gluconate 6-phosphate => Glyceraldehyde 3-phosphate + Pyruvate | cytosol | 4.1.2.55 | - | -
TALA: Transaldolase | Glyceraldehyde 3-phosphate + Sedoheptulose 7-phosphate <=> D-Erythrose 4-phosphate + D-Fructose 6-phosphate | cytosol | 2.2.1.2 | tal | -
TKT2: Transketolase | D-Erythrose 4-phosphate + D-Xylulose 5-phosphate <=> D-Fructose 6-phosphate + Glyceraldehyde 3-phosphate | cytosol | 2.2.1.1 | tkt | -
TKT1: Transketolase | Alpha-D-Ribose 5-phosphate + D-Xylulose 5-phosphate <=> Glyceraldehyde 3-phosphate + Sedoheptulose 7-phosphate | cytosol | 2.2.1.1 | tkt | -
GND: Phosphogluconate dehydrogenase | 6-Phospho-D-gluconate + NADP+ => CO2 + NADPH + D-Ribulose 5-phosphate | cytosol | 1.1.1.44 | gnd or gndA | -
RPE: Ribulose 5-phosphate 3-epimerase | D-Ribulose 5-phosphate <=> D-Xylulose 5-phosphate | cytosol | 5.1.3.1 | rpe | -
RPI: Ribose-5-phosphate isomerase | Alpha-D-Ribose 5-phosphate <=> D-Ribulose 5-phosphate | cytosol | 5.3.1.6 | rpiA | -

Genes: WP_011743652.1, WP_033500124.1, gnd, gndA, pgl, rpe, rpiA, tal, tkt